One subsystem of Roseibacterium-elongatum (paromita98/RECONSTRUCTION-OF-GENOME-SCALE-METABOLIC-MODEL), a genome-scale metabolic model of Roseicyclus elongatus: 12 reactions and 18 genes.

- H+ + H2CO3 ⇌ H2O + CO2 in the cytosol. carbonate hydro-lyase (carbon-dioxide-forming) (EC 4.2.1.1), encoded by NZ_CP004372_1_155783_154467 and (NZ_CP004372_1_160980_160054 or NZ_CP004372_1_16358_15486) and (NZ_CP004372_1_172211_171033 or NZ_CP004372_1_22483_20753). KEGG R00132, R10092; MetaNetX MNXR100482.
- L-Citramalyl-CoA ⇌ H+ + Pyruvate + Acetyl-CoA in the cytosol. (3S)-citramalyl-CoA pyruvate-lyase (acetyl-CoA-forming) (EC 4.1.3.25), encoded by NZ_CP004372_1_1438303_1439256 or NZ_CP004372_1_2181912_2182844. KEGG R00237; MetaNetX MNXR106437.
- Malyl-CoA ⇌ Glyoxalate + Acetyl-CoA in the cytosol. (3S)-3-carboxy-3-hydroxypropanoyl-CoA glyoxylate-lyase (acetyl-CoA-forming) (EC 4.1.3.24), encoded by NZ_CP004372_1_1438303_1439256 or NZ_CP004372_1_2181912_2182844. KEGG R00473; MetaNetX MNXR106546.
- Acetyl-CoA + carboxybiotin → Malonyl-CoA + BIOT in the cytosol. Acetyl-CoA carbon-dioxide ligase (EC 2.1.3.15), encoded by NZ_CP004372_1_1128571_1127717 and NZ_CP004372_1_1439426_1440379.
- NADP + CoA + 3-Oxopropanoate ⇌ H+ + NADPH + Malonyl-CoA in the cytosol. 3-oxopropanoate:NADP+ oxidoreductase (CoA-malonylating) (EC 1.2.1.18), encoded by NZ_CP004372_1_2980606_2982090. KEGG R00740; MetaNetX MNXR106663.
- Acetyl-CoA + Carboxybiotin-carboxyl-carrier protein → Malonyl-CoA + Holo-[carboxylase] in the cytosol. Acetyl-CoA:carbon-dioxide ligase (ADP-forming) (EC 2.1.3.15), encoded by NZ_CP004372_1_1128571_1127717 and NZ_CP004372_1_1439426_1440379. KEGG R04386; MetaNetX MNXR95220.
- ATP + H2CO3 + Holo-[carboxylase] → Phosphate + H+ + ADP + Carboxybiotin-carboxyl-carrier protein in the cytosol. biotin-carboxyl-carrier-protein:carbon-dioxide ligase (ADP-forming) (EC 6.3.4.14), encoded by NZ_CP004372_1_181978_180032 or NZ_CP004372_1_3246510_3247841 or NZ_CP004372_1_3317902_3321339. KEGG R04385; MetaNetX MNXR96330.
- H+ + Glyoxalate + Propionyl-CoA ⇌ L-erythro-3-Methylmalyl-CoA in the cytosol. L-erythro-3-Methylmalyl-CoA glyoxylate-lyase (propanoyl-CoA-forming) (EC 4.1.3.24), encoded by NZ_CP004372_1_1438303_1439256 or NZ_CP004372_1_2181912_2182844. KEGG R00934; MetaNetX MNXR106758.
- L-erythro-3-Methylmalyl-CoA ⇌ H2O + Mesaconyl-CoA in the cytosol. rxn03440 (EC 4.2.1.148), encoded by NZ_CP004372_1_1665724_1664702. KEGG R05076; MetaNetX MNXR109302.
- Mesaconyl-CoA ⇌ H+ + (E)-3-carboxybut-2-enoyl-CoA in the cytosol. mesaconyl-CoA C1,C4-CoA-mutase (EC 5.4.1.3), encoded by NZ_CP004372_1_2185864_2187066.
- 3-Hydroxypropanoyl-CoA ⇌ H2O + Acrylyl-CoA in the cytosol. 3-Hydroxypropionyl-CoA hydro-lyase (EC 4.2.1.17), encoded by NZ_CP004372_1_2295820_2297709 or NZ_CP004372_1_3503042_3505219. KEGG R03045; MetaNetX MNXR100691.
- NADPH + Acrylyl-CoA → NADP + Propionyl-CoA in the cytosol. propanoyl-CoA:NADP+ 2-oxidoreductase (EC 1.3.1.84), encoded by NZ_CP004372_1_2646453_2647397. KEGG R00919; MetaNetX MNXR102415.

Subsystem: glyoxylate assimilation